Lactobacillus plantarum strain Nizo2753 (Tjmoutinho/Lactobacillus): Amino sugar and nucleotide sugar metabolism
Organism: Lactiplantibacillus plantarum
15 reactions and 17 genes.
The model file names no subsystems; reactions are grouped by the subsystem or pathway that their identifiers have in BiGG, VMH, KEGG or MetaCyc, so a group may be only a fragment of its pathway.

1. N-Acetylneuraminate pyruvate-lyase (N-acetyl-D-mannosamine-forming) (rxn01322_c), EC 2.7.1.59, 4.1.3.3, 4.2.1.66
   Neu5Ac <=> Pyruvate + N-Acetyl-D-mannosamine  (cytosol)
   Genes: 1590_._209_._peg_._1076 or 1590_._209_._peg_._1076

2. ATP:N-acyl-D-mannosamine 6-phosphotransferase (rxn01951_c), EC 2.7.1.60
   ATP + N-Acetyl-D-mannosamine <=> ADP + H+ + N-Acetylmannosamine 6-phosphate  (cytosol)
   Genes: 1590_._209_._peg_._1075 or 1590_._209_._peg_._1471

3. N-Acetyl-D-glucosamine 6-phosphate 2-epimerase (rxn01506_c), EC 5.1.3.9
   N-Acetyl-D-glucosamine 6-phosphate <=> N-Acetylmannosamine 6-phosphate  (cytosol)
   Genes: 1590_._209_._peg_._1077

4. CDP-3,6-dideoxy-D-glucose 2-epimerase (rxn02975_c), EC 5.1.3.10
   CDPparatose <=> CDPtyvelose  (cytosol)
   Genes: 1590_._209_._peg_._2074

5. N-Acetyl-D-glucosamine-6-phosphate amidohydrolase (rxn01484_c), EC 3.5.1.25
   H2O + N-Acetyl-D-glucosamine 6-phosphate <=> Acetate + D-Glucosamine phosphate  (cytosol)
   Genes: 1590_._209_._peg_._2469

6. D-glucosamine-6-phosphate aminohydrolase (ketol isomerizing) (rxn00552_c), EC 3.5.99.6
   H2O + D-Glucosamine phosphate => NH3 + D-fructose-6-phosphate  (cytosol)
   Genes: 1590_._209_._peg_._821

7. D-Glucosamine 1-phosphate 1,6-phosphomutase (rxn01485_c), EC 5.4.2.10
   D-Glucosamine1-phosphate <=> D-Glucosamine phosphate  (cytosol)
   Genes: 1590_._209_._peg_._2300

8. UDP-N-acetylmuramate:NADP+ oxidoreductase (rxn02285_c), EC 1.1.1.158, 1.3.1.98
   NADP + UDP-MurNAc <=> NADPH + H+ + UDP-N-acetylglucosamine enolpyruvate  (cytosol)
   Genes: 1590_._209_._peg_._2306

9. Phosphoenolpyruvate:UDP-N-acetyl-D-glucosamine 1-carboxyvinyl-transferase (rxn00461_c), EC 2.5.1.7
   UDP-N-acetylglucosamine + Phosphoenolpyruvate <=> Phosphate + UDP-N-acetylglucosamine enolpyruvate  (cytosol)
   Genes: 1590_._209_._peg_._2766 or 1590_._209_._peg_._945

10. Acetyl-CoA:D-glucosamine-1-phosphate N-acetyltransferase (rxn03638_c), EC 2.3.1.157
   Acetyl-CoA + D-Glucosamine1-phosphate => CoA + H+ + N-Acetyl-D-glucosamine1-phosphate  (cytosol)
   Genes: 1590_._209_._peg_._1009 and 1590_._209_._peg_._1009

11. UTP:N-acetyl-alpha-D-glucosamine-1-phosphate uridylyltransferase (rxn00293_c), EC 2.7.7.23
   UTP + N-Acetyl-D-glucosamine1-phosphate <=> PPi + UDP-N-acetylglucosamine  (cytosol)
   Genes: (1590_._209_._peg_._1009 and 1590_._209_._peg_._1009) or 1590_._209_._peg_._1824

12. UDP-N-acetyl-D-glucosamine 2-epimerase (rxn00292_c), EC 3.2.1.183, 5.1.3.14
   H2O + UDP-N-acetylglucosamine => UDP + N-Acetyl-D-mannosamine  (cytosol)
   Genes: 1590_._209_._peg_._2074

13. UDP-N-acetyl-D-glucosamine 4-epimerase (rxn00295_c), EC 5.1.3.2, 5.1.3.7
   UDP-N-acetylglucosamine <=> UDP-N-acetyl-D-galactosamine  (cytosol)
   Genes: 1590_._209_._peg_._2397 or 1590_._209_._peg_._2927 or 1590_._209_._peg_._88

14. UDP-N-acetyl-D-glucosamine 2-epimerase (rxn00297_c), EC 5.1.3.14
   UDP-N-acetylglucosamine <=> UDP-N-acetyl-D-mannosamine  (cytosol)
   Genes: 1590_._209_._peg_._2074

15. ATP:D-galacturonate 1-phosphotransferase (rxn01455_c), EC 2.7.1.44
   ATP + D-Galacturonate <=> ADP + H+ + D-Galacturonate 1-phosphate  (cytosol)
   Genes: 1590_._209_._peg_._561